# Ribosome biogenesis in eukaryotes - Rhodococcus sp. NJ-530
KEGG pathway rhon03008
Organism: Rhodococcus sp. NJ-530 (Prokaryotes > Bacteria > Actinomycetota > Rhodococcus)
Genes are placed on KEGG's reference pathway by orthology. The organism may not use every step.
Only part of this genome's gene assignments is listed here.
Class: Genetic Information Processing > Translation

Ribosomes are the cellular factories responsible for making proteins. In eukaryotes, ribosome biogenesis involves the production and correct assembly of four rRNAs and about 80 ribosomal proteins. It requires hundreds of factors not present in the mature particle. In the absence of these proteins, ribosome biogenesis is stalled and cell growth is terminated even under optimal growth conditions. The primary pre-rRNA transcript is assembled into the 90S pre-ribosome, which contains both 40S and 60S assembly factors. Within this complex, the pre-rRNA is cleaved. pre-60S ribosomes are subjected to several sequential processing steps in the nucleoplasm involving numerous assembly intermediates before it is exported to the cytoplasm and matured into the 60S ribosomal subunit. The pre-40S ribosome is matured to the small ribosomal subunit in the cytoplasm by cleavage.

## Genes
EHW12_19080: oligoribonuclease [K13288; EC 3.1.-.-]
